Pyruvate metabolism in Coxiella burnetii
Subsystem of 777.26 (emmamglass/PATHGENN), a genome-scale metabolic model of Coxiella burnetii. It holds 7 reactions and 7 genes.
The model file names no subsystems; reactions are grouped by the subsystem or pathway that their identifiers have in BiGG, VMH, KEGG or MetaCyc, so a group may be only a fragment of its pathway.
The model names genes by KEGG entries, such as cbu:CBU_0823. These are probably homologs, not this organism's own genes.

1. 'malic' enzyme, EC 1.1.1.38, 1.1.1.39
   L-Malate + NAD ⇌ NADH + CO2 + Pyruvate  (cytosol)
   Genes: cbu:CBU_0823

2. NTP:pyruvate O2-phosphotransferase, EC 2.7.1.40
   NTP + Pyruvate ⇌ NDP + Phosphoenolpyruvate + H+  (cytosol)
   Genes: cbs:COXBURSA331_A1978

3. Pyruvate:Ubiquinone Oxidoreductase, EC 1.2.5.1
   Ferricytochrome b1 + H2O + Pyruvate ⇌ Ferrocytochrome b1 + CO2 + Acetate + 2 H+  (cytosol)
   Genes: cbd:CBUD_0736

4. ATP:acetate adenylyltransferase, EC 6.2.1.1
   ATP + Acetate → Acetyl adenylate + PPi  (cytosol)
   Genes: pob:LPB03_14130

5. Acetyl Adenylate:Coa Acetyltransferase, EC 6.2.1.1
   CoA + Acetyl adenylate ⇌ AMP + Acetyl-CoA + H+  (cytosol)
   Genes: pob:LPB03_14130

6. Glyoxalase Ii, EC 3.1.2.6
   (R)-S-Lactoylglutathione + H2O ⇌ D-Lactate + GSH + H+  (cytosol)
   Genes: paef:R50345_12285 or cbs:COXBURSA331_A0422

7. Acylphosphatase, EC 3.6.1.7
   H2O + Acetylphosphate → Phosphate + Acetate + H+  (cytosol)
   Genes: cbs:COXBURSA331_A0091

Genes: cbu:CBU_0823, paef:R50345_12285, cbs:COXBURSA331_A0422, cbs:COXBURSA331_A1978, pob:LPB03_14130, cbs:COXBURSA331_A0091, cbd:CBUD_0736